Fatty acid degradation in an organism or community that the file does not name
Subsystem of gel_base_model (margu2/iGEL604-GEM), a genome-scale metabolic model of an organism or community that the file does not name. It holds 33 reactions and 12 genes.

1. acetyl-CoA:acetyl-CoA C-acetyltransferase, EC 2.3.1.9, 2.3.1.16
   2 Acetyl-CoA <=> CoA + Acetoacetyl-CoA  (system)
   Genes: IB49_09535 or IB49_01860 or IB49_07135
   Note: Included by getKEGGModelForOrganism (using HMMs)

2. (S)-3-Hydroxybutanoyl-CoA:NAD+ oxidoreductase, EC 1.1.1.35
   NAD+ + (S)-3-Hydroxybutanoyl-CoA <=> NADH + H+ + Acetoacetyl-CoA  (system)
   Genes: IB49_09530
   Note: Included by getKEGGModelForOrganism (using HMMs)

3. butanoyl-CoA:electron-transfer flavoprotein 2,3-oxidoreductase, EC 1.3.3.6, 1.3.8.1, 1.3.8.7, 1.3.99.-
   FAD + Butanoyl-CoA <=> Crotonoyl-CoA + FADH2  (system)
   Genes: IB49_09520 or IB49_15415
   Note: Included by getKEGGModelForOrganism (using HMMs)

4. (S)-3-hydroxybutanoyl-CoA hydro-lyase, EC 4.2.1.17
   (S)-3-Hydroxybutanoyl-CoA <=> H2O + Crotonoyl-CoA  (system)
   Genes: IB49_09530 or IB49_18375 or IB49_05315
   Note: Included by getKEGGModelForOrganism (using HMMs)

5. butanoyl-CoA:acetyl-CoA C-butanoyltransferase, EC 2.3.1.9, 2.3.1.16
   Acetyl-CoA + Butanoyl-CoA <=> CoA + 3-Oxohexanoyl-CoA  (system)
   Genes: IB49_09535 or IB49_01860 or IB49_07135
   Note: Included by getKEGGModelForOrganism (using HMMs)

6. (S)-hydroxyhexanoyl-CoA:NAD+ oxidoreductase, EC 1.1.1.35, 1.1.1.211
   NAD+ + (S)-Hydroxyhexanoyl-CoA <=> NADH + H+ + 3-Oxohexanoyl-CoA  (system)
   Genes: IB49_09530
   Note: Included by getKEGGModelForOrganism (using HMMs)

7. Palmitate:CoA ligase (AMP-forming), EC 6.2.1.3
   ATP + CoA + Hexadecanoic acid <=> Diphosphate + AMP + Palmitoyl-CoA  (system)
   Genes: IB49_05325
   Note: Included by getKEGGModelForOrganism (using HMMs)

8. palmitoyl-CoA:electron-transfer flavoprotein 2,3-oxidoreductase, EC 1.3.3.6, 1.3.8.7, 1.3.8.8, 1.3.8.9
   FAD + Palmitoyl-CoA <=> FADH2 + trans-Hexadec-2-enoyl-CoA  (system)
   Genes: IB49_16825 or IB49_15415
   Note: Included by getKEGGModelForOrganism (using HMMs)

9. (S)-3-Hydroxyhexadecanoyl-CoA hydro-lyase, EC 4.2.1.17, 4.2.1.74
   (S)-3-Hydroxyhexadecanoyl-CoA <=> H2O + trans-Hexadec-2-enoyl-CoA  (system)
   Genes: IB49_09530 or IB49_05315
   Note: Included by getKEGGModelForOrganism (using HMMs)

10. long-chain-fatty-acid:[acyl-carrier-protein] ligase (AMP-forming), EC 6.2.1.20
   ATP + Acyl-carrier protein + Long-chain fatty acid <=> Diphosphate + AMP + Long-chain acyl-[acyl-carrier protein]  (system)
   Genes: IB49_13605
   Note: Included by getKEGGModelForOrganism (using HMMs)

11. glutaryl-CoA:electron-transfer flavoprotein 2,3-oxidoreductase (decarboxylating), EC 1.3.8.6
   FAD + Glutaryl-CoA => CO2 + Crotonoyl-CoA + FADH2  (system)
   Genes: IB49_12835
   Note: Included by getKEGGModelForOrganism (using HMMs)

12. (S)-3-Hydroxybutanoyl-CoA 3-epimerase, EC 5.1.2.3
   (S)-3-Hydroxybutanoyl-CoA <=> (R)-3-Hydroxybutanoyl-CoA  (system)
   Genes: IB49_09530
   Note: Included by getKEGGModelForOrganism (using HMMs)

13. octanoyl-CoA:electron-transfer flavoprotein 2-oxidoreductase, EC 1.3.3.6, 1.3.8.7, 1.3.8.8, 1.3.99.-
   FAD + Octanoyl-CoA <=> FADH2 + trans-Oct-2-enoyl-CoA  (system)
   Genes: IB49_16825 or IB49_15415
   Note: Included by getKEGGModelForOrganism (using HMMs)

14. (S)-Hydroxyoctanoyl-CoA hydro-lyase, EC 4.2.1.17, 4.2.1.74
   (S)-3-Hydroxyoctanoyl-CoA <=> H2O + trans-Oct-2-enoyl-CoA  (system)
   Genes: IB49_09530 or IB49_05315
   Note: Included by getKEGGModelForOrganism (using HMMs)

15. Octanoyl-CoA:acetyl-CoA C-acyltransferase, EC 2.3.1.16
   Acetyl-CoA + Octanoyl-CoA <=> CoA + 3-Oxodecanoyl-CoA  (system)
   Genes: IB49_01860 or IB49_07135
   Note: Included by getKEGGModelForOrganism (using HMMs)

16. (S)-hydroxydecanoyl-CoA:NAD+ oxidoreductase, EC 1.1.1.35, 1.1.1.211
   NAD+ + (S)-Hydroxydecanoyl-CoA <=> NADH + H+ + 3-Oxodecanoyl-CoA  (system)
   Genes: IB49_09530
   Note: Included by getKEGGModelForOrganism (using HMMs)

17. lauroyl-CoA:electron-transfer flavoprotein 2,3-oxidoreductase, EC 1.3.3.6, 1.3.8.7, 1.3.8.8, 1.3.99.-
   FAD + Lauroyl-CoA <=> FADH2 + 2-trans-Dodecenoyl-CoA  (system)
   Genes: IB49_16825 or IB49_15415
   Note: Included by getKEGGModelForOrganism (using HMMs)

18. (S)-3-Hydroxydodecanoyl-CoA hydro-lyase, EC 4.2.1.17, 4.2.1.74
   (S)-3-Hydroxydodecanoyl-CoA <=> H2O + 2-trans-Dodecenoyl-CoA  (system)
   Genes: IB49_09530 or IB49_05315
   Note: Included by getKEGGModelForOrganism (using HMMs)

19. Lauroyl-CoA:acetyl-CoA C-acyltransferase, EC 2.3.1.16
   Acetyl-CoA + Lauroyl-CoA <=> CoA + 3-Oxotetradecanoyl-CoA  (system)
   Genes: IB49_01860 or IB49_07135
   Note: Included by getKEGGModelForOrganism (using HMMs)

20. (S)-3-Hydroxytetradecanoyl-CoA:NAD+ oxidoreductase, EC 1.1.1.35, 1.1.1.211
   NAD+ + (S)-3-Hydroxytetradecanoyl-CoA <=> NADH + 3-Oxotetradecanoyl-CoA  (system)
   Genes: IB49_09530
   Note: Included by getKEGGModelForOrganism (using HMMs)

21. tetradecanoyl-CoA:electron-transfer flavoprotein 2,3-oxidoreductase, EC 1.3.3.6, 1.3.8.7, 1.3.8.8, 1.3.8.9
   FAD + Tetradecanoyl-CoA <=> FADH2 + trans-Tetradec-2-enoyl-CoA  (system)
   Genes: IB49_16825 or IB49_15415
   Note: Included by getKEGGModelForOrganism (using HMMs)

22. (S)-3-Hydroxytetradecanoyl-CoA hydro-lyase, EC 4.2.1.17, 4.2.1.74
   (S)-3-Hydroxytetradecanoyl-CoA <=> H2O + trans-Tetradec-2-enoyl-CoA  (system)
   Genes: IB49_09530 or IB49_05315
   Note: Included by getKEGGModelForOrganism (using HMMs)

23. myristoyl-CoA:acetylCoA C-myristoyltransferase, EC 2.3.1.16, 2.3.1.155
   Acetyl-CoA + Tetradecanoyl-CoA <=> CoA + 3-Oxopalmitoyl-CoA  (system)
   Genes: IB49_01860 or IB49_07135
   Note: Included by getKEGGModelForOrganism (using HMMs)

24. (S)-3-Hydroxyhexadecanoyl-CoA:NAD+ oxidoreductase, EC 1.1.1.35, 1.1.1.211
   NAD+ + (S)-3-Hydroxyhexadecanoyl-CoA <=> NADH + H+ + 3-Oxopalmitoyl-CoA  (system)
   Genes: IB49_09530
   Note: Included by getKEGGModelForOrganism (using HMMs)

25. (S)-3-hydroxydodecanoyl-CoA:NAD+ oxidoreductase, EC 1.1.1.35, 1.1.1.211
   NAD+ + (S)-3-Hydroxydodecanoyl-CoA <=> NADH + H+ + 3-Oxododecanoyl-CoA  (system)
   Genes: IB49_09530
   Note: Included by getKEGGModelForOrganism (using HMMs)

26. Decanoyl-CoA:acetyl-CoA C-acyltransferase, EC 2.3.1.16
   Acetyl-CoA + Decanoyl-CoA <=> CoA + 3-Oxododecanoyl-CoA  (system)
   Genes: IB49_01860 or IB49_07135
   Note: Included by getKEGGModelForOrganism (using HMMs)

27. (S)-Hydroxydecanoyl-CoA hydro-lyase, EC 4.2.1.17, 4.2.1.74
   (S)-Hydroxydecanoyl-CoA <=> H2O + trans-Dec-2-enoyl-CoA  (system)
   Genes: IB49_09530 or IB49_05315
   Note: Included by getKEGGModelForOrganism (using HMMs)

28. decanoyl-CoA:electron-transfer flavoprotein 2,3-oxidoreductase, EC 1.3.3.6, 1.3.8.7, 1.3.8.8, 1.3.99.-
   FAD + Decanoyl-CoA <=> FADH2 + trans-Dec-2-enoyl-CoA  (system)
   Genes: IB49_16825 or IB49_15415
   Note: Included by getKEGGModelForOrganism (using HMMs)

29. (S)-hydroxyoctanoyl-CoA:NAD+ oxidoreductase, EC 1.1.1.35, 1.1.1.211
   NAD+ + (S)-3-Hydroxyoctanoyl-CoA <=> NADH + H+ + 3-Oxooctanoyl-CoA  (system)
   Genes: IB49_09530
   Note: Included by getKEGGModelForOrganism (using HMMs)

30. Hexanoyl-CoA:acetyl-CoA C-acyltransferase, EC 2.3.1.16
   Acetyl-CoA + Hexanoyl-CoA <=> CoA + 3-Oxooctanoyl-CoA  (system)
   Genes: IB49_01860 or IB49_07135
   Note: Included by getKEGGModelForOrganism (using HMMs)

31. (S)-Hydroxyhexanoyl-CoA hydro-lyase, EC 4.2.1.17, 4.2.1.74
   (S)-Hydroxyhexanoyl-CoA <=> H2O + trans-Hex-2-enoyl-CoA  (system)
   Genes: IB49_09530 or IB49_05315
   Note: Included by getKEGGModelForOrganism (using HMMs)

32. hexanoyl-CoA:electron-transfer flavoprotein 2,3-oxidoreductase, EC 1.3.3.6, 1.3.8.1, 1.3.8.7, 1.3.8.8
   FAD + Hexanoyl-CoA <=> FADH2 + trans-Hex-2-enoyl-CoA  (system)
   Genes: IB49_09520 or IB49_16825 or IB49_15415
   Note: Included by getKEGGModelForOrganism (using HMMs)

33. cis,cis-3,6-Dodecadienoyl-CoA delta3-cis-delta2-trans-isomerase, EC 5.3.3.8
   cis,cis-3,6-Dodecadienoyl-CoA <=> trans,cis-Lauro-2,6-dienoyl-CoA  (system)
   Genes: IB49_09530
   Note: Included by getKEGGModelForOrganism (using HMMs)

Genes: IB49_09535, IB49_01860, IB49_07135, IB49_09520, IB49_15415, IB49_16825, IB49_05325, IB49_13605, IB49_09530, IB49_12835, IB49_18375, IB49_05315